Gut microbiome atlas model msp_0481: Amino sugar and nucleotide sugar metabolism
Organism: Ruminococcus sp. CAG:579 (metagenomic species pangenome msp_0481)
14 reactions.
The model file names no subsystems; reactions are grouped by the subsystem or pathway that their identifiers have in BiGG, VMH, KEGG or MetaCyc, so a group may be only a fragment of its pathway.

1. Hexosaminidase, EC 3.2.1.52
   H2O + Chitobiose → 2 N-Acetyl-D-glucosamine  (cytosol)

2. N-Acetylneuraminate pyruvate-lyase (pyruvate-phosphorylating), EC 2.5.1.56, 4.1.3.19
   H2O + Phosphoenolpyruvate + N-Acetyl-D-mannosamine → Phosphate + H+ + Neu5Ac  (cytosol)

3. CTP:N-acylneuraminate cytidylyltransferase, EC 2.7.7.43
   CTP + Neu5Ac → PPi + CMP-N-acetylneuraminate  (cytosol)

4. N-Acetyl-D-glucosamine-6-phosphate amidohydrolase, EC 3.5.1.25
   H2O + N-Acetyl-D-glucosamine 6-phosphate → Acetate + D-Glucosamine phosphate  (cytosol)

5. D-Glucosamine-6-phosphate ketol-isomerase(deaminating), EC 3.5.99.6
   H2O + D-Glucosamine phosphate ⇌ NH3 + D-fructose-6-phosphate  (cytosol)

6. D-Glucosamine 1-phosphate 1,6-phosphomutase, EC 5.4.2.10, 5.4.2.2
   D-Glucosamine1-phosphate ⇌ D-Glucosamine phosphate  (cytosol)

7. CTP:N-acylneuraminate cytidylyltransferase, EC 2.7.7.43
   CTP + NeuNGc → PPi + CMP-NeuNGc  (cytosol)

8. N-Acetylneuraminate 9-phosphate pyruvate-lyase, EC 2.5.1.56, 2.5.1.57
   H2O + Phosphoenolpyruvate + N-Acetylmannosamine 6-phosphate → Phosphate + H+ + N-Acetylneuraminate 9-phosphate  (cytosol)

9. Acetyl-CoA:D-glucosamine-1-phosphate N-acetyltransferase, EC 2.3.1.157, 2.3.1.4
   Acetyl-CoA + D-Glucosamine1-phosphate → CoA + H+ + N-Acetyl-D-glucosamine1-phosphate  (cytosol)

10. UTP:N-acetyl-alpha-D-glucosamine-1-phosphate uridylyltransferase, EC 2.7.7.23
   UTP + N-Acetyl-D-glucosamine1-phosphate ⇌ PPi + UDP-N-acetylglucosamine  (cytosol)

11. Phosphoenolpyruvate:UDP-N-acetyl-D-glucosamine, EC 2.5.1.7
   UDP-N-acetylglucosamine + Phosphoenolpyruvate ⇌ Phosphate + H+ + UDP-N-acetylglucosamine enolpyruvate  (cytosol)

12. UDP-N-acetylmuramate:NADP+ oxidoreductase, EC 1.1.1.158
   NADH + H+ + UDP-N-acetylglucosamine enolpyruvate → NAD + UDP-MurNAc  (cytosol)

13. UDP-N-acetylmuramate:NADP+ oxidoreductase, EC 1.1.1.158
   NADPH + H+ + UDP-N-acetylglucosamine enolpyruvate → NADP + UDP-MurNAc  (cytosol)

14. Protein-N(pai)-phosphohistidine:sugar N(pai)-phosphotransferase, EC 2.7.1.69
   N-Acetylmuramate + Protein N-pros-phosphohistidine ⇌ Protein histidine + MurNAc 6-phosphate  (cytosol)